KBase model GCF_000218895.1: Porphyrin and chlorophyll metabolism
Organism: Runella slithyformis DSM 19594
21 reactions and 11 genes.
The model file names no subsystems; reactions are grouped by the subsystem or pathway that their identifiers have in BiGG, VMH, KEGG or MetaCyc, so a group may be only a fragment of its pathway.

reaction | equation | compartment | EC | gene rule | PMID
Uroporphyrinogen I carboxy-lyase | 4 H+ + UroporphyrinogenI <=> 4 CO2 + CoproporphyrinogenI | cytosol | 4.1.1.37 | RUNSL_RS07150 | -
5-aminolevulinate hydro-lyase (adding 5-aminolevulinate and cyclizing; porphobilinogen-forming) | 2 5-Aminolevulinate => 2 H2O + H+ + Porphobilinogen | cytosol | 4.2.1.24 | RUNSL_RS07380 | -
porphobilinogen:(4-[2-carboxyethyl]-3-[carboxymethyl]pyrrol-2-yl)methyltransferase (hydrolysing) | H2O + 4 Porphobilinogen => 4 NH3 + Hydroxymethylbilane | cytosol | 2.5.1.61, 4.3.1.8 | RUNSL_RS12405 | -
Hydroxymethylbilane hydro-lyase(cyclizing) | Hydroxymethylbilane => H2O + UroporphyrinogenIII | cytosol | 4.2.1.75 | - | -
Uroporphyrinogen-III carboxy-lyase | 4 H+ + UroporphyrinogenIII <=> 4 CO2 + CoproporphyrinogenIII | cytosol | 4.1.1.37 | RUNSL_RS07150 | -
coproporphyrinogen-III:S-adenosyl-L-methionine oxidoreductase(decarboxylating) | 2 S-Adenosyl-L-methionine + CoproporphyrinogenIII <=> 2 CO2 + 2 L-Methionine + ProtoporphyrinogenIX + 2 5'-Deoxyadenosine | cytosol | 1.3.98.3, 1.3.99.22 | RUNSL_RS25725 | -
Coproporphyrinogen:oxygen oxidoreductase(decarboxylating) | O2 + 2 H+ + CoproporphyrinogenIII <=> 2 H2O + 2 CO2 + ProtoporphyrinogenIX | cytosol | 1.3.3.3 | RUNSL_RS22540 | -
Protoporphyrinogen-IX:oxygen oxidoreductase | 3 O2 + 2 ProtoporphyrinogenIX => 6 H2O + 2 Protoporphyrin | cytosol | 1.3.3.4 | - | -
protoheme ferro-lyase (protoporphyrin-forming) | Protoporphyrin + Fe2+ <=> Heme + 2 H+ | cytosol | 4.99.1.1 | RUNSL_RS11490 | -
protoheme IX farnesyltransferase | H2O + Heme + Farnesyldiphosphate <=> PPi + H+ + hemeO | cytosol | 2.5.1.- | RUNSL_RS14600 | -
(S)-4-Amino-5-oxopentanoate 4,5-aminomutase | 5-Aminolevulinate <=> L-Glutamate1-semialdehyde | cytosol | 5.4.3.8 | RUNSL_RS02700 | -
L-glutamate-semialdehyde: NADP+ oxidoreductase(L-glutamyl-tRNA(Glu)-forming) | NADPH + H+ + L-Glutamyl-tRNA-Glu <=> NADP + L-Glutamate1-semialdehyde + tRNA-Glu | cytosol | 1.2.1.70 | RUNSL_RS07965 | -
L-Glutamate:tRNA(Glu) ligase (AMP-forming) | ATP + L-Glutamate + tRNA-Glu => PPi + AMP + H+ + L-Glutamyl-tRNA-Glu | cytosol | 6.1.1.17, 6.1.1.24 | RUNSL_RS10780 | -
S-Adenosyl-L-methionine:uroporphyrin-III C-methyltransferase | 2 H+ + Siroheme <=> Sirohydrochlorin + Fe2+ | cytosol | 4.99.1.4 | RUNSL_RS05435 | -
ATP:cobinamide Cobeta-adenosyltransferase | ATP + H+ + Cobinamide => Triphosphate + Adenosyl cobinamide | cytosol | 2.5.1.17 | - | -
rxn04413 | GTP + Adenosyl cobinamide => GDP + H+ + Adenosyl cobinamide phosphate | cytosol | 2.7.1.156 | - | -
Adenosyl cobinamide phosphate guanyltransferase | GTP + Adenosyl cobinamide phosphate => PPi + H+ + Adenosylcobinamide-GDP | cytosol | 2.7.7.62 | - | -
Adenosylcobalamin 5'-phosphate synthase | alpha-Ribazole + Adenosylcobinamide-GDP => H+ + GMP + Calomide | cytosol | 2.7.8.26 | - | -
Nicotinate-nucleotide:dimethylbenzimidazole phospho-D-ribosyltransferase | Nicotinate ribonucleotide + Dimethylbenzimidazole => H+ + Niacin + alpha-Ribazole 5'-phosphate | cytosol | 2.4.2.21 | - | -
alpha-ribazole 5-phosphate phosphatase | H2O + alpha-Ribazole 5'-phosphate => Phosphate + alpha-Ribazole | cytosol | 3.1.3.73 | - | -
S-Adenosyl-L-methionine:uroporphyrin-III C-methyltransferase | NAD + Precorrin 2 => NADH + 2 H+ + Sirohydrochlorin | cytosol | 1.3.1.76 | - | -

Genes: RUNSL_RS07150, RUNSL_RS12405, RUNSL_RS10780, RUNSL_RS07380, RUNSL_RS02700, RUNSL_RS25725, RUNSL_RS14600, RUNSL_RS22540, RUNSL_RS05435, RUNSL_RS07965, RUNSL_RS11490